Plant polysaccharide degradation in Bacillus cereus BAG3X2 2
Subsystem of AGORA2 Bacillus cereus BAG3X2 2, a genome-scale metabolic model of Bacillus cereus BAG3X2 2, version 2.01. It holds 5 reactions and 4 genes.

reaction | equation | compartment | EC | gene rule | PMID
UDP-apiose:apigenin 7-O-beta-D-glucoside 2-O-beta-D-apiofuranosyltransferase | Apigenin 7-O-beta-D-glucoside + UDP-apiose <=> Apigenin 7-O-[beta-D-apiosyl-(1->2)-beta-D-glucoside] + H+ + UDP | cytosol | - | IE5_RS21715 | -
Beta-2-1 fructan degradation, extracellular | 2 H2O + Kestose (2 fru, 1 glc inulin-type fructo-oligosaccharide) => 2 D-Fructose + D-glucose | extracellular space | 3.2.1.65 | - | -
Beta-2-1 fructan degradation, extracellular | 4 H2O + Kestopentaose (4 fru, 1 glc inulin-type fructo-oligosaccharide) => 4 D-Fructose + D-glucose | extracellular space | 3.2.1.65 | - | -
Beta-2-1 fructan degradation, extracellular | 3 H2O + Kestotetraose (3 fru, 1 glc inulin-type fructo-oligosaccharide) => 3 D-Fructose + D-glucose | extracellular space | 3.2.1.65 | - | -
sucrose hydrolyzing enzyme | H2O + Sucrose => D-Fructose + D-glucose | cytosol | 3.2.1.26 | IE5_RS19660 or WP_002101282.1 or WP_001044704.1 | -

Genes: IE5_RS21715, IE5_RS19660, WP_002101282.1, WP_001044704.1